SRR22360842_bin.8 (ParkinsonLab/Chicken_microbiome): L-isoleucine biosynthesis III
Organism: an organism or community that the file does not name
3 reactions and 1 gene.

reaction | equation | compartment | EC | gene rule | PMID
L-Leucine:2-oxoglutarate aminotransferase | 2-Oxoglutarate + L-Leucine <=> L-Glutamate + 4MOP | cytosol | 2.6.1.42 | k141_37488_908_3 | -
L-Valine:2-oxoglutarate aminotransferase | 2-Oxoglutarate + L-Valine <=> L-Glutamate + 3-Methyl-2-oxobutanoate | cytosol | 2.6.1.42 | k141_37488_908_3 | -
L-Isoleucine:2-oxoglutarate aminotransferase | 2-Oxoglutarate + L-Isoleucine <=> L-Glutamate + 3MOP | cytosol | 2.6.1.42 | k141_37488_908_3 | -